Cardiolipin Biosynthesis CL(18:1(9Z)/20:3(11Z,14Z,17Z)/18:4(6Z,9Z,12Z,15Z)/16:0) (SMP0215424)

Organism: Homo sapiens
Category: Metabolite Pathway / Metabolic

Description:
Cardiolipin (CL) is an important component of the inner mitochondrial membrane where it constitutes about 20% of the total lipid composition. It is essential for the optimal function of numerous enzymes that are involved in mitochondrial energy metabolism (Wikipedia). Cardiolipin biosynthesis occurs mainly in the mitochondria, but there also exists an alternative synthesis route for CDP-diacylglycerol that takes place in the endoplasmic reticulum. This second route may supplement this pathway. All membrane-localized enzymes are coloured dark green in the image. First, dihydroxyacetone phosphate (or glycerone phosphate) from glycolysis is used by the cytosolic enzyme glycerol-3-phosphate dehydrogenase [NAD(+)] to synthesize sn-glycerol 3-phosphate. Second, the mitochondrial outer membrane enzyme glycerol-3-phosphate acyltransferase esterifies an acyl-group to the sn-1 position of sn-glycerol 3-phosphate to form 1-acyl-sn-glycerol 3-phosphate (lysophosphatidic acid or LPA). Third, the enzyme 1-acyl-sn-glycerol-3-phosphate acyltransferase converts LPA into phosphatidic acid (PA or 1,2-diacyl-sn-glycerol 3-phosphate) by esterifying an acyl-group to the sn-2 position of the glycerol backbone. PA is then transferred to the inner mitochondrial membrane to continue cardiolipin synthesis. Fourth, magnesium-dependent phosphatidate cytidylyltransferase catalyzes the conversion of PA into CDP-diacylglycerol. Fifth, CDP-diacylglycerol--glycerol-3-phosphate 3-phosphatidyltransferase synthesizes phosphatidylglycerophosphate (PGP). Sixth, phosphatidylglycerophosphatase and protein-tyrosine phosphatase dephosphorylates PGP to form phosphatidylglycerol (PG). Last, cardiolipin synthase catalyzes the synthesis of cardiolipin by transferring a phosphatidyl group from a second CDP-diacylglycerol to PG. It requires a divalent metal cation cofactor.

Proteins:
Glycerol-3-phosphate dehydrogenase [NAD(+)], cytoplasmic (GPD1, P21695); 1-Acyl-sn-glycerol-3-phosphate acyltransferase epsilon (AGPAT5, Q9NUQ2); Phosphatidate cytidylyltransferase 2 (CDS2, O95674); CDP-diacylglycerol--glycerol-3-phosphate 3-phosphatidyltransferase, mitochondrial (PGS1, Q32NB8); Phosphatidylglycerophosphatase and protein-tyrosine phosphatase 1 (PTPMT1, Q8WUK0); Cardiolipin synthase (CRLS1, Q9UJA2); Glycerol-3-phosphate acyltransferase

Genes in the diagram:
GPAM

Metabolites:
Coenzyme A; Cytidine monophosphate; Cytidine triphosphate; Dihydroxyacetone phosphate; Eicosatrienoyl-CoA; Glycerol 3-phosphate; Hydrogen Ion; LysoPA(18:1(9Z)/0:0); NAD; NADH; Oleoyl-CoA; PG(16:0/16:0); Phosphate; Pyrophosphate; Water

Reactions among these elements:
1. Dihydroxyacetone phosphate + NADH => Glycerol 3-phosphate + NAD; catalyst: Glycerol-3-phosphate dehydrogenase [NAD(+)], cytoplasmic (GPD1)
2. Oleoyl-CoA + Glycerol 3-phosphate => Coenzyme A + LysoPA(18:1(9Z)/0:0); catalyst: Glycerol-3-phosphate acyltransferase (GPAM), glycerol-3-phosphate acyltransferase

References:
PMID 16678169, PMID 21173190, PMID 22409430, PMID 16460752, PMID 24549054, PMID 7772607, PMID 14702039, PMID 17974005